One subsystem of MAG4 (Sahak212/metabolic_models), a genome-scale metabolic model of an organism or community that the file does not name: 16 reactions and 3 genes.

1. Glycerol:NAD+ oxidoreductase, EC 1.1.1.1
   NAD + Glycerol ⇌ H+ + NADH + D-Glyceraldehyde  (cytosol)
   Genes: contig_2_268460_271009

2. Retinol:NAD+ oxidoreductase, EC 1.1.1.1
   NAD + Retinol ⇌ H+ + NADH + Retinal  (cytosol)
   Genes: contig_2_268460_271009

3. Propane-1,3-diol:NAD+ 1-oxidoreductase, EC 1.1.1.1
   H+ + NADH + Propanal ⇌ NAD + Optal  (cytosol)
   Genes: contig_2_268460_271009 or contig_3_37497_36343 or contig_4_1163047_1161917

4. Phenylethylalcohol:NAD+ oxidoreductase, EC 1.1.1.1
   NAD + 2-phenylethanol ⇌ H+ + NADH + alpha-Tolualdehyde  (cytosol)
   Genes: contig_2_268460_271009

5. 4-Hydroxyphenylethanol:NAD+ oxidoreductase, EC 1.1.1.1
   NAD + Tyrosol ⇌ H+ + NADH + 4-Hydroxyphenylacetaldehyde  (cytosol)
   Genes: contig_2_268460_271009

6. rxn03282, EC 1.1.1.1
   NAD + 5beta-Cholestane-3alpha,7alpha,26-triol ⇌ H+ + NADH + 3alpha,7alpha-Dihydroxy-5beta-cholestan-26-al  (cytosol)
   Genes: contig_2_268460_271009

7. 3,4-Dihydroxyphenylethyleneglycol:NAD+ oxidoreductase, EC 1.1.1.1
   NAD + 3,4-Dihydroxyphenylethyleneglycol ⇌ H+ + NADH + 3,4-Dihydroxymandelaldehyde  (cytosol)
   Genes: contig_2_268460_271009

8. 3-Methylbutanol:NAD(P) oxidoreductase, EC 1.1.1.1
   NAD + Isoamyl alcohol ⇌ H+ + NADH + 3-Methylbutanal  (cytosol)
   Genes: contig_2_268460_271009

9. 1-hydroxymethylnaphthalene:NAD+ oxidoreductase, EC 1.1.1.1
   NAD + 1-Naphthalenemethanol ⇌ H+ + NADH + 1-Naphthaldehyde  (cytosol)
   Genes: contig_2_268460_271009

10. (2-naphthyl)methanol:NAD+ oxidoreductase, EC 1.1.1.1
   NAD + (2-Naphthyl)methanol ⇌ H+ + NADH + 2-Naphthaldehyde  (cytosol)
   Genes: contig_2_268460_271009

11. Trichloroethanol:NAD+ oxidoreductase, EC 1.1.1.1
   H+ + NADH + Chloral hydrate → H2O + NAD + Trichloroethanol  (cytosol)
   Genes: contig_2_268460_271009

12. alcophosphamide:NAD+ oxidoreductase, EC 1.1.1.1
   H+ + NADH + Aldophosphamide ⇌ NAD + Alcophosphamide  (cytosol)
   Genes: contig_2_268460_271009

13. 2-phenyl-1,3-propanediol monocarbamate:NAD+ oxidoreductase, EC 1.1.1.1
   NAD + 2-Phenyl-1,3-propanediol monocarbamate ⇌ H+ + NADH + 3-Carbamoyl-2-phenylpropionaldehyde  (cytosol)
   Genes: contig_2_268460_271009

14. 4-hydroxy-5-phenyltetrahydro-1,3-oxazin-2-one:NAD+ oxidoreductase, EC 1.1.1.1
   NAD + 4-Hydroxy-5-phenyltetrahydro-1,3-oxazin-2-one ⇌ H+ + NADH + 5-Phenyl-1,3-oxazinane-2,4-dione  (cytosol)
   Genes: contig_2_268460_271009

15. trans-3-Chloro-2-propene-1-ol:NAD+ oxidoreductase, EC 1.1.1.1
   NAD + trans-3-Chloro-2-propene-1-ol ⇌ H+ + NADH + 3-Chloroallyl aldehyde  (cytosol)
   Genes: contig_2_268460_271009

16. cis-3-Chloro-2-propene-1-ol:NAD+ oxidoreductase, EC 1.1.1.1
   NAD + cis-3-Chloro-2-propene-1-ol ⇌ H+ + NADH + cis-3-Chloroallyl aldehyde  (cytosol)
   Genes: contig_2_268460_271009

Genes: contig_2_268460_271009, contig_3_37497_36343, contig_4_1163047_1161917

Subsystem: salidroside biosynthesis